# Arginine and proline metabolism - Bifidobacterium animalis subsp. lactis AD011
KEGG pathway bla00330
Organism: Bifidobacterium animalis subsp. lactis AD011 (Prokaryotes > Bacteria > Actinomycetota > Bifidobacterium)
Projected from a reference pathway through KEGG orthologs, so not all of it need apply to this organism.
Class: Metabolism > Amino acid metabolism

## Proline biosynthesis, glutamate => proline (module M00015, complete in this genome)
Step 1: L-Glutamate => L-Glutamyl 5-phosphate. ATP + L-Glutamate <=> ADP + L-Glutamyl 5-phosphate (R00239, EC 2.7.2.11). Catalysed by glutamate 5-kinase: proB (BLA_0291).
Step 2: L-Glutamyl 5-phosphate => L-Glutamate 5-semialdehyde. L-Glutamate 5-semialdehyde + Orthophosphate + NADP+ <=> L-Glutamyl 5-phosphate + NADPH + H+ (R03313, EC 1.2.1.41). Catalysed by glutamate-5-semialdehyde dehydrogenase: proA (BLA_1265).
Step 3: L-Glutamate 5-semialdehyde <=> (S)-1-Pyrroline-5-carboxylate. L-Glutamate 5-semialdehyde <=> (S)-1-Pyrroline-5-carboxylate + H2O (R03314). Non-enzymatic.
Step 4: (S)-1-Pyrroline-5-carboxylate <=> L-Proline. L-Proline + NADP+ <=> (S)-1-Pyrroline-5-carboxylate + NADPH + H+ (R01251, EC 1.5.1.2). Catalysed by pyrroline-5-carboxylate reductase: proC (BLA_0993).

## Further reactions
- (S)-1-Pyrroline-5-carboxylate <=> L-Proline. L-Proline + NAD+ <=> (S)-1-Pyrroline-5-carboxylate + NADH + H+ (R01248, EC 1.5.1.2). Catalysed by pyrroline-5-carboxylate reductase: proC.
- L-1-Pyrroline-3-hydroxy-5-carboxylate => Hydroxyproline. Hydroxyproline + NAD+ <=> L-1-Pyrroline-3-hydroxy-5-carboxylate + NADH + H+ (R03291, EC 1.5.1.2). Catalysed by pyrroline-5-carboxylate reductase: proC.
- L-1-Pyrroline-3-hydroxy-5-carboxylate => Hydroxyproline. Hydroxyproline + NADP+ <=> L-1-Pyrroline-3-hydroxy-5-carboxylate + NADPH + H+ (R03293, EC 1.5.1.2). Catalysed by pyrroline-5-carboxylate reductase: proC.
- L-erythro-4-Hydroxyglutamate => (4R)-4-Hydroxy-2-oxoglutarate. L-erythro-4-Hydroxyglutamate + 2-Oxoglutarate <=> (4R)-4-Hydroxy-2-oxoglutarate + L-Glutamate (R05052, EC 2.6.1.1). Catalysed by aspartate aminotransferase: aspC (BLA_0292); aspartate aminotransferase: BLA_0243.

## Modules complete in this genome
- Proline biosynthesis, glutamate => proline (M00015)
